Zeatin biosynthesis in Escherichia coli DEC6B
Subsystem of AGORA2 Escherichia coli DEC6B, a genome-scale metabolic model of Escherichia coli DEC6B, version 2.01. It holds 3 reactions and 3 genes.

- ATP + Dimethylallyl diphosphate + H+ <-> Isopentenyladenosine-5-triphosphate + Diphosphate in the cytosol. 2-Isopentenyl-diphosphate:ATP delta2-isopentenyltransferase, encoded by WP_000764731.1 or ECDEC6B_RS05705.
- O-Acetyl-L-serine + trans-Zeatin <-> Acetate + H+ + Lupinate in the cytosol. O-Acetyl-L-serine acetate-lyase (adding N6-substituted adenine), encoded by WP_001109219.1.
- ADP + Dimethylallyl diphosphate + H+ <-> Isopnetenyladenosine-5-diphosphate + Diphosphate in the cytosol. 2-Isopentenyl-diphosphate:ADP delta2-isopentenyltransferase, encoded by ECDEC6B_RS05705 or WP_000764731.1.

Genes: WP_000764731.1, ECDEC6B_RS05705, WP_001109219.1